AGORA 1.03 Faecalibacterium prausnitzii M21/2: Ubiquinone and other terpenoid-quinone biosynthesis
Organism: Faecalibacterium prausnitzii M21/2
10 reactions.

1. Chorismate pyruvate lyase (CHRPL), EC 4.1.3.40
   chorismate => 4-hydroxybenzoate + pyruvate  (cytosol)

2. 2 succinyl 6 hydroxy 2 4 cyclohexadiene 1 carboxylate synthase (2S6HCC)
   2-Oxoglutarate + H+ + Isochorismate <=> 2-Succinyl-6-hydroxy-2,4-cyclohexadiene-1-carboxylate + CO2 + pyruvate  (cytosol)

3. O-succinylbenzoate-CoA synthase (SUCBZS), EC 4.2.1.113
   2-Succinyl-6-hydroxy-2,4-cyclohexadiene-1-carboxylate => H2O + o-Succinylbenzoate  (cytosol)

4. o-succinylbenzoate-CoA ligase (SUCBZL), EC 6.2.1.26
   ATP + CoA + o-Succinylbenzoate => AMP + Diphosphate + O-Succinylbenzoyl-CoA  (cytosol)

5. naphthoate synthase (NPHS), EC 4.1.3.36
   O-Succinylbenzoyl-CoA => CoA + 1,4-Dihydroxy-2-naphthoate  (cytosol)

6. 1,4-dihydroxy-2-naphthoate octaprenyltransferase (DHNAOT4), EC 2.5.1.74
   1,4-Dihydroxy-2-naphthoate + H+ + all-trans-Octaprenyl diphosphate => 2-Demethylmenaquinol 8 + CO2 + Diphosphate  (cytosol)
   Genes: unknown gene

7. isochorismate synthase (ICHORS), EC 5.4.4.2
   chorismate <=> Isochorismate  (cytosol)

8. S-adenosylmethione:2-demthylmenaquinone methyltransferase (menaquinone 7), reversed (AMMQT7rev)
   S-Adenosyl-L-homocysteine + H+ + Menaquinone 7 => 2-Demethylmenaquinone 7 + S-Adenosyl-L-methionine  (cytosol)
   Genes: unknown gene

9. 1,4-dihydroxy-2-naphthoate polyprenyltransferase (DHNAOT7)
   2-Demethylmenaquinone 7 + CO2 + NADH + Diphosphate => 1,4-Dihydroxy-2-naphthoate + all-trans-Heptaprenyl diphosphate + NAD+  (cytosol)
   Genes: unknown gene

10. S-adenosylmethione:2-demthylmenaquinone methyltransferase (menaquinone 8) (AMMQT8r)
   2-Demethylmenaquinone 8 + S-Adenosyl-L-methionine <=> S-Adenosyl-L-homocysteine + H+ + Menaquinone 8  (cytosol)
   Genes: unknown gene